904144.3 (emmamglass/bacterialvaginosis_interactions): Pantothenate and CoA biosynthesis
Organism: Gardnerella greenwoodii 101
10 reactions and 6 genes.
The model file names no subsystems; reactions are grouped by the subsystem or pathway that their identifiers have in BiGG, VMH, KEGG or MetaCyc, so a group may be only a fragment of its pathway.
Gene identifiers with a prefix, such as gva:HMPREF0424_1063, appear to be sequence matches in KEGG and can belong to other species.

1. ATP:pantothenate 4'-phosphotransferase (rxn02128_c), EC 2.7.1.33, 2.7.1.34
   Pantetheine + ATP <-> Phosphopantetheine + ADP + H+  (cytosol)
   Genes: gva:HMPREF0424_1063

2. Pantetheine-Phosphate Adenylyltransferase (rxn32643_c), EC 2.7.7.3
   ATP + Phosphopantetheine -> PPi + Dephospho-CoA  (cytosol)
   Genes: gva:HMPREF0424_0332

3. Dephospho-Coa Kinase (rxn33067_c), EC 2.7.1.24
   Dephospho-CoA + ATP -> ADP + CoA + H+  (cytosol)
   Genes: gva:HMPREF0424_0605

4. ATP:pantothenate 4'-phosphotransferase (rxn03047_c), EC 2.7.1.33
   N-Pantothenoylcysteine + ATP <-> (R)-4'-Phosphopantothenoyl-L-cysteine + ADP + H+  (cytosol)
   Genes: gva:HMPREF0424_1063

5. Acetolactate Synthase (rxn33164_c), EC 2.2.1.6
   2 Pyruvate + H+ -> ALCTT + CO2  (cytosol)
   Genes: gva:HMPREF0424_1043

6. CoA:apo-[acyl-carrier-protein] pantetheinephosphotransferase (rxn06023_c), EC 2.7.8.-, 2.7.8.7
   apo-ACP + CoA <-> Adenosine 3-5-bisphosphate + ACP  (cytosol)
   Genes: gva:HMPREF0424_1194

7. (R)-pantetheine amidohydrolase (rxn02130_c), EC 3.5.1.92
   H2O + Pantetheine <-> PAN + Cysteamine  (cytosol)

8. ATP:pantothenate 4'-phosphotransferase (rxn12510_c), EC 2.7.1.33
   PAN + ATP <-> 4-phosphopantothenate + ADP + H+  (cytosol)
   Genes: gva:HMPREF0424_1063

9. Pantothenate amidohydrolase (rxn01792_c), EC 3.5.1.22
   H2O + PAN <-> beta-Alanine + Pantoate  (cytosol)

10. (R)-Pantoate:NADP+ 2-oxidoreductase (rxn37906_c), EC 1.1.1.169
   Pantoate + NADP <-> 2-Dehydropantoate + NADPH + H+  (cytosol)
   Genes: gva:HMPREF0424_1333

Genes: gva:HMPREF0424_1063, gva:HMPREF0424_1333, gva:HMPREF0424_0605, gva:HMPREF0424_1043, gva:HMPREF0424_0332, gva:HMPREF0424_1194